One subsystem of Model Exported from COBRA Toolbox (emilpaulitz/PCM), a genome-scale metabolic model of an organism or community that the file does not name: 9 reactions and 4 genes.

1. pyruvate:pyruvate acetaldehydetransferase (decarboxylating);, EC 2.2.1.6
   2 Pyruvate + H+, proton + 1.04377 prot_G00720 → 2-Acetolactate + CO2, carbon dioxide  (chloroplast)
   Genes: ATAre_1_3G43800

2. 2,3-Dihydroxy-3-methylbutanoate:NADP+ oxidoreductase (isomerizing), EC 1.1.1.86
   NADPH + H+, proton + 2-Acetolactate + 10.5407 prot_G00937 → NADP+ + (R)-2,3-dihydroxy-3-methylbutanoate  (chloroplast)
   Genes: ATAre_1_3G53410

3. 2,3-Dihydroxy-3-methylbutanoate:NADP+ oxidoreductase (isomerizing) (reversible), EC 1.1.1.86
   NADP+ + (R)-2,3-dihydroxy-3-methylbutanoate + 3.27932 prot_G00937 → NADPH + H+, proton + 2-Acetolactate  (chloroplast)
   Genes: ATAre_1_3G53410

4. (R)-2,3-dihydroxy-3-methylbutanoate:NADP+ oxidoreductase (isomerizing) (reversible), EC 1.1.1.86
   NADPH + H+, proton + 2-Acetolactate + 10.5407 prot_G00937 → NADP+ + (R)-2,3-dihydroxy-3-methylbutanoate  (chloroplast)
   Genes: ATAre_1_3G53410

5. (R)-2,3-dihydroxy-3-methylbutanoate:NADP+ oxidoreductase (isomerizing), EC 1.1.1.86
   NADP+ + (R)-2,3-dihydroxy-3-methylbutanoate + 3.27932 prot_G00937 → NADPH + H+, proton + 2-Acetolactate  (chloroplast)
   Genes: ATAre_1_3G53410

6. (R)-2,3-Dihydroxy-3-methylbutanoate hydro-lyase, EC 4.2.1.9
   (R)-2,3-dihydroxy-3-methylbutanoate + 0.599089 prot_G00768 → H2O, water + 3-Methyl-2-oxobutanoate  (chloroplast)
   Genes: ATAre_1_3G32980

7. (R)-2,3-Dihydroxy-3-methylbutanoate hydro-lyase (reversible), EC 4.2.1.9
   H2O, water + 3-Methyl-2-oxobutanoate + 0.599089 prot_G00768 → (R)-2,3-dihydroxy-3-methylbutanoate  (chloroplast)
   Genes: ATAre_1_3G32980

8. L-Valine:2-oxoglutarate aminotransferase (reversible), EC 2.6.1.42
   Glutamate + 3-Methyl-2-oxobutanoate + 0.0599154 prot_G00752 → alpha-Ketoglutarate, 2-Oxoglutarate + L-Valine  (chloroplast)
   Genes: ATAre_1_3G44870

9. L-Valine:2-oxoglutarate aminotransferase, EC 2.6.1.42
   alpha-Ketoglutarate, 2-Oxoglutarate + L-Valine + 0.0847584 prot_G00752 → Glutamate + 3-Methyl-2-oxobutanoate  (chloroplast)
   Genes: ATAre_1_3G44870

Genes: ATAre_1_3G43800, ATAre_1_3G44870, ATAre_1_3G53410, ATAre_1_3G32980

Subsystem: MetaCyc:L-valine biosynthesis